One subsystem of Ectocarpus_Saccharina_orthofinder (natJimenez/eukaryo_methods), a genome-scale metabolic model of an organism or community that the file does not name: 4 reactions and 5 genes.

1. carbamoyl phosphate synthetase
   2 ATP + L-glutamine + hydrogencarbonate + H2O => L-glutamate + carbamoyl phosphate + 2 ADP + phosphate + 2 H+  (cytosol)
   Genes: (CBJ48729.1) or (CBJ30744.1)

2. aspartate transcarbamylase
   L-aspartate + carbamoyl phosphate <=> H+ + N-carbamoyl-L-aspartate + phosphate  (cytosol)
   Genes: (CBJ48729.1) or (CBN76155.1) or (CBJ30744.1)

3. dihydroorotase
   (S)-dihydroorotate + H2O <=> H+ + N-carbamoyl-L-aspartate  (cytosol)
   Genes: (CBJ48729.1) or (CBJ26134.1) or (CBJ30744.1)

4. orotidine-5'-phosphate decarboxylase
   H+ + orotidine 5'-phosphate => CO2 + UMP  (cytosol)
   Genes: CBN79606.1

Genes: CBJ48729.1, CBN76155.1, CBJ30744.1, CBJ26134.1, CBN79606.1

Subsystem: UMP biosynthesis III